Pathway: Oxidative phosphorylation - Mesomycoplasma hyopneumoniae 168-L
KEGG pathway mhyl00190
Organism: Mesomycoplasma hyopneumoniae 168-L (Prokaryotes > Bacteria > Mycoplasmatota > Mesomycoplasma)
Projected from a reference pathway through KEGG orthologs, so not all of it need apply to this organism.
Class: Metabolism > Energy metabolism

## Genes
* MHP168L_050: ATP synthase subunit alpha [K02111; EC 7.1.2.2, 7.2.2.1]
* MHP168L_489: ATP synthase alpha chain [K02111; EC 7.1.2.2, 7.2.2.1]
* MHP168L_052: ATP synthase subunit beta [K02112; EC 7.1.2.2, 7.2.2.1]
* MHP168L_488: ATP synthase beta chain [K02112; EC 7.1.2.2, 7.2.2.1]
* MHP168L_051: ATP synthase gamma chain [K02115]
* MHP168L_049: ATP synthase subunit delta [K02113]
* MHP168L_046: ATP synthase subunit a [K02108]
* MHP168L_048: ATP synthase subunit b [K02109]
* MHP168L_047: ATP synthase subunit c [K02110]
* MHP168L_612: Inorganic pyrophosphatase [K01507; EC 3.6.1.1]
